Published model iND750: Purine and Pyrimidine Biosynthesis
Organism: Saccharomyces cerevisiae S288C
25 reactions and 28 genes.
The model file names no subsystems; reactions are grouped by the subsystem or pathway that their identifiers have in BiGG, VMH, KEGG or MetaCyc, so a group may be only a fragment of its pathway.

1. adenylosuccinate lyase (ADSL2r), EC 4.3.2.2
   (S)-2-[5-Amino-1-(5-phospho-D-ribosyl)imidazole-4-carboxamido]succinate <-> 5-Amino-1-(5-Phospho-D-ribosyl)imidazole-4-carboxamide + Fumarate  (cytosol)
   Genes: ADE13

2. phosphoribosylaminoimidazolecarboxamide formyltransferase (AICART), EC 2.1.2.3
   10-Formyltetrahydrofolate + 5-Amino-1-(5-Phospho-D-ribosyl)imidazole-4-carboxamide <-> 5-Formamido-1-(5-phospho-D-ribosyl)imidazole-4-carboxamide + 5,6,7,8-Tetrahydrofolate  (cytosol)
   Genes: ADE16 or ADE17

3. IMP cyclohydrolase (IMPC), EC 2.1.2.3, 3.5.4.10
   H2O + IMP <-> 5-Formamido-1-(5-phospho-D-ribosyl)imidazole-4-carboxamide  (cytosol)
   Genes: ADE16 or ADE17

4. adenylsuccinate lyase (ADSL1r), EC 4.3.2.2
   N6-(1,2-Dicarboxyethyl)-AMP <-> AMP + Fumarate  (cytosol)
   Genes: ADE13

5. aspartate carbamoyltransferase, nuclear (ASPCTn), EC 2.1.3.2
   L-Aspartate + Carbamoyl phosphate -> N-Carbamoyl-L-aspartate + H+ + Phosphate  (nucleus)
   Genes: URA2

6. dihydroorotase, nuclear (DHORTSn), EC 3.5.2.3
   (S)-Dihydroorotate + H2O <-> N-Carbamoyl-L-aspartate + H+  (nucleus)
   Genes: URA2

7. ATP adenylyltransferase (ATPATF1), EC 2.7.7.53
   ADP + ATP + H+ -> P1,P4-Bis(5'-adenosyl) tetraphosphate + Phosphate  (cytosol)
   Genes: APA2

8. ATP adenylyltransferase (ATPATF2)
   ADP + GTP + H+ -> P1-(5'-adenosyl),P4-(5'-guanosyl) tetraphosphate + Phosphate  (cytosol)
   Genes: APA1

9. ATP adenylyltransferase (ATPATF3), EC 2.7.7.53
   GDP + GTP + H+ -> P1,P4-Bis(5'-guanosyl) tetraphosphate + Phosphate  (cytosol)
   Genes: APA1

10. CTP synthase (glutamine) (CTPS2), EC 6.3.4.2
   ATP + L-Glutamine + H2O + UTP -> ADP + CTP + L-Glutamate + 2 H+ + Phosphate  (cytosol)
   Genes: URA7 or URA8

11. dihydroorotase (DHORTS), EC 3.5.2.3
   (S)-Dihydroorotate + H2O <-> N-Carbamoyl-L-aspartate + H+  (cytosol)
   Genes: URA4

12. orotidine-5'-phosphate decarboxylase (OMPDC), EC 4.1.1.23
   H+ + Orotidine 5'-phosphate -> CO2 + UMP  (cytosol)
   Genes: URA3

13. orotate phosphoribosyltransferase (ORPT), EC 2.4.2.10
   Orotidine 5'-phosphate + Diphosphate <-> Orotate + 5-Phospho-alpha-D-ribose 1-diphosphate  (cytosol)
   Genes: URA5 or URA10

14. glutamine phosphoribosyldiphosphate amidotransferase (GLUPRT), EC 2.4.2.14
   L-Glutamine + H2O + 5-Phospho-alpha-D-ribose 1-diphosphate -> L-Glutamate + Diphosphate + 5-Phospho-beta-D-ribosylamine  (cytosol)
   Genes: ADE4

15. phosphoribosylglycinamide synthase (PRAGSr), EC 6.3.4.13
   ATP + Glycine + 5-Phospho-beta-D-ribosylamine <-> ADP + N1-(5-Phospho-D-ribosyl)glycinamide + H+ + Phosphate  (cytosol)
   Genes: ADE57

16. 3',5'-cyclic-nucleotide phosphodiesterase (PDE2), EC 3.1.4.17
   3',5'-Cyclic dAMP + H2O -> dAMP + H+  (cytosol)
   Genes: PDE2

17. 3',5'-cyclic-nucleotide phosphodiesterase (PDE3)
   3',5'-Cyclic IMP + H2O -> H+ + IMP  (cytosol)
   Genes: PDE2

18. adenylosuccinate synthase (ADSS), EC 6.3.4.4
   L-Aspartate + GTP + IMP -> N6-(1,2-Dicarboxyethyl)-AMP + GDP + 2 H+ + Phosphate  (cytosol)
   Genes: ADE12

19. IMP dehydrogenase (IMPD), EC 1.1.1.205
   H2O + IMP + NAD+ -> H+ + NADH + Xanthosine 5'-phosphate  (cytosol)
   Genes: YAR073W or IMD4 or IMD3 or IMD2 or YAR075W

20. GMP synthase (GMPS2), EC 6.3.5.2
   ATP + L-Glutamine + H2O + Xanthosine 5'-phosphate -> AMP + L-Glutamate + GMP + 2 H+ + Diphosphate  (cytosol)
   Genes: GUA1

21. guanylate kinase (GMP:dATP) (GK2), EC 2.7.4.8
   dATP + GMP <-> dADP + GDP  (cytosol)
   Genes: GUK1

22. 3',5'-cyclic-nucleotide phosphodiesterase (PDE5)
   3',5'-Cyclic CMP + H2O -> CMP + H+  (cytosol)
   Genes: PDE2

23. phosphoribosylformylglycinamidine synthase (PRFGS), EC 6.3.5.3
   ATP + N2-Formyl-N1-(5-phospho-D-ribosyl)glycinamide + L-Glutamine + H2O -> ADP + 2-(Formamido)-N1-(5-phospho-D-ribosyl)acetamidine + L-Glutamate + H+ + Phosphate  (cytosol)
   Genes: ADE6

24. phosphoribosylaminoimidazole synthase (PRAIS), EC 6.3.3.1
   ATP + 2-(Formamido)-N1-(5-phospho-D-ribosyl)acetamidine -> ADP + 5-amino-1-(5-phospho-D-ribosyl)imidazole + 2 H+ + Phosphate  (cytosol)
   Genes: ADE57

25. yUMP synthetase (YUMPS)
   alpha-D-Ribose 5-phosphate + Uracil <-> H2O + Pseudouridine 5'-phosphate  (cytosol)
   Genes: PUS2 or PUS1 or DEG1 or PUS4

Genes: ADE13, ADE12, ADE16, ADE17, URA2, APA2, APA1, URA7, URA8, URA4, GUK1, ADE4, GUA1, YAR073W, IMD4, IMD3, IMD2, YAR075W, URA3, URA5, URA10, PDE2, ADE57, ADE6, PUS2, PUS1, DEG1, PUS4